Reactions with no subsystem in an organism or community that the file does not name (part 1 of 3)
Subsystem of ICLAU Benito-Vaquerizo (cobra) (asuazos/Tesis_DIB), a genome-scale metabolic model of an organism or community that the file does not name. It holds 341 reactions and 138 genes.

- 2.057 UDP-glucose + 4.114 UDP-galactose -> 6.171 UDP + biomass carbohydrate component in the cytosol_auto. CARBO, no gene assigned.
- 0.0432 biomass carbohydrate component + 0.026 biomass dna component + 0.076 biomass lipid dna component + 0.1008 biomass peptidoglycan component + 0.5284 biomass protein component + 0.0655 biomass rna component + 0.0495 biomass solute pool component + 0.1106 biomass teichoic acid component <-> BIOMASS in the cytosol_auto. Biomass2, no gene assigned.
- BIOMASS -> BIOMASS_c in the cytosol_auto. biomass out (growth), no gene assigned.
- 4.394 ATP + 4.394 H2O + 1.1 dATP + 0.473 dGTP + 0.538 dCTP + 1.133 TTP -> 4.394 ADP + 4.394 Phosphate + 3.244 diphosphate(4-) + biomass dna component in the cytosol_auto. DNA SYNTHESIS, no gene assigned.
- CTP + 1,2-didodecanoyl-sn-glycerol 3-phosphate <-> diphosphate(4-) + CDP-1,2-didodecanoylglycerol in the cytosol_auto. CDP-diacylglycerol synthetase (n-C12:0) (EC 2.7.7.41), encoded by CAETHG_RS16645.
- CTP + 1,2-ditetradecanoyl-sn-glycerol 3-phosphate <-> diphosphate(4-) + CDP-1,2-ditetradecanoylglycerol in the cytosol_auto. CDP-diacylglycerol synthetase (n-C14:0) (EC 2.7.7.41), encoded by CAETHG_RS16645.
- CTP + 1,2-ditetradec-7-enoyl-sn-glycerol 3-phosphate <-> diphosphate(4-) + CDP-1,2-ditetradec-7-enoylglycerol in the cytosol_auto. CDP-diacylglycerol synthetase (n-C14:1) (EC 2.7.7.41), encoded by CAETHG_RS16645.
- CTP + 1,2-dihexadecanoyl-sn-glycerol 3-phosphate <-> diphosphate(4-) + CDP-1,2-dihexadecanoylglycerol in the cytosol_auto. CDP-diacylglycerol synthetase (n-C16:0) (EC 2.7.7.41), encoded by CAETHG_RS16645.
- CTP + 1,2-dihexadec-9-enoyl-sn-glycerol 3-phosphate <-> diphosphate(4-) + CDP-1,2-dihexadec-9-enoylglycerol in the cytosol_auto. CDP-diacylglycerol synthetase (n-C16:1) (EC 2.7.7.41), encoded by CAETHG_RS16645.
- CTP + 1,2-dioctadecanoyl-sn-glycerol 3-phosphate <-> diphosphate(4-) + CDP-1,2-dioctadecanoylglycerol in the cytosol_auto. CDP-diacylglycerol synthetase (n-C18:0) (EC 2.7.7.41), encoded by CAETHG_RS16645.
- CTP + 1,2-dioctadec-11-enoyl-sn-glycerol 3-phosphate <-> diphosphate(4-) + CDP-1,2-dioctadec-11-enoylglycerol in the cytosol_auto. CDP-diacylglycerol synthetase (n-C18:1) (EC 2.7.7.41), encoded by CAETHG_RS16645.
- ATP + GTP + H2O + Sulfate <-> GDP + Phosphate + diphosphate(4-) + APS in the cytosol_auto. Sulfate adenyltransferase, no gene assigned.
- AMP + H+ + Triphosphate <-> ADP + diphosphate(4-) in the cytosol_auto. adenylate kinase (Inorganic triphosphate), encoded by CAETHG_RS09335.
- CTP + 1,2-diisoheptadecanoyl-sn-glycerol 3-phosphate <-> diphosphate(4-) + CDP-1,2-diisoheptadecanoylglycerol in the cytosol_auto. isoheptadecanoyl-phosphatidate cytidylyltransferase (EC 2.7.7.41), encoded by CAETHG_RS16645.
- CTP + 1,2-dianteisoheptadecanoyl-sn-glycerol 3-phosphate <-> diphosphate(4-) + CDP-1,2-dianteisoheptadecanoylglycerol in the cytosol_auto. anteisoheptadecanoyl-phosphatidate cytidylyltransferase (EC 2.7.7.41), encoded by CAETHG_RS16645.
- CTP + 1,2-diisotetradecanoyl-sn-glycerol 3-phosphate <-> diphosphate(4-) + CDP-1,2-diisotetradecanoylglycerol in the cytosol_auto. isotetradecanoyl-phosphatidate cytidylyltransferase (EC 2.7.7.41), encoded by CAETHG_RS16645.
- CTP + 1,2-diisopentadecanoyl-sn-glycerol 3-phosphate <-> diphosphate(4-) + CDP-1,2-diisopentadecanoylglycerol in the cytosol_auto. isopentadecanoyl-phosphatidate cytidylyltransferase (EC 2.7.7.41), encoded by CAETHG_RS16645.
- CTP + 1,2-dianteisopentadecanoyl-sn-glycerol 3-phosphate <-> diphosphate(4-) + CDP-1,2-dianteisopentadecanoylglycerol in the cytosol_auto. anteisopentadecanoyl-phosphatidate cytidylyltransferase (EC 2.7.7.41), encoded by CAETHG_RS16645.
- CTP + 1,2-diisohexadecanoyl-sn-glycerol 3-phosphate <-> diphosphate(4-) + CDP-1,2-diisohexadecanoylglycerol in the cytosol_auto. isohexadecanoyl-phosphatidate cytidylyltransferase (EC 2.7.7.41), encoded by CAETHG_RS16645.
- L-Serine + CDP-1,2-diisohexadecanoylglycerol -> H+ + CMP + Diisohexadecanoylphosphatidylserine in the cytosol_auto. isohexadecanoyl-CDPdiacylglycerol-serine O-phosphatidyltransferase (EC 2.7.8.8), encoded by CAETHG_RS11850.
- 2 H+ + Diisohexadecanoylphosphatidylserine <-> CO2 + Diisohexadecanoylphosphatidylethanolamine in the cytosol_auto. isohexadecanoyl-phosphatidylserine decarboxylase (EC 4.1.1.65), encoded by CAETHG_RS10720.
- Glycerol-3-phosphate + CDP-1,2-diisohexadecanoylglycerol <-> CMP + Diisohexadecanoylphosphatidylglycerophosphate in the cytosol_auto. isohexadecanoyl-CDPdiacylglycerol:sn-glycerol-3-phosphate 3-phosphatidyltransferase (EC 2.7.8.5), encoded by CAETHG_RS16745 or CAETHG_RS06675.
- L-Serine + CDP-1,2-dianteisopentadecanoylglycerol -> H+ + CMP + Dianteisopentadecanoylphosphatidylserine in the cytosol_auto. anteisopentadecanoyl-CDPdiacylglycerol-serine O-phosphatidyltransferase (EC 2.7.8.8), encoded by CAETHG_RS11850.
- 2 H+ + Dianteisopentadecanoylphosphatidylserine <-> CO2 + Dianteisopentadecanoylphosphatidylethanolamine in the cytosol_auto. anteisopentadecanoyl-phosphatidylserine decarboxylase (EC 4.1.1.65), encoded by CAETHG_RS10720.
- Glycerol-3-phosphate + CDP-1,2-dianteisopentadecanoylglycerol <-> CMP + Dianteisopentadecanoylphosphatidylglycerophosphate in the cytosol_auto. anteisopentadecanoyl-CDPdiacylglycerol:sn-glycerol-3-phosphate 3-phosphatidyltransferase (EC 2.7.8.5), encoded by CAETHG_RS16745 or CAETHG_RS06675.
- L-Serine + CDP-1,2-diisopentadecanoylglycerol -> H+ + CMP + Diisopentadecanoylphosphatidylserine in the cytosol_auto. isopentadecanoyl-CDPdiacylglycerol-serine O-phosphatidyltransferase (EC 2.7.8.8), encoded by CAETHG_RS11850.
- 2 H+ + Diisopentadecanoylphosphatidylserine <-> CO2 + Diisopentadecanoylphosphatidylethanolamine in the cytosol_auto. isopentadecanoyl-phosphatidylserine decarboxylase (EC 4.1.1.65), encoded by CAETHG_RS10720.
- Glycerol-3-phosphate + CDP-1,2-diisopentadecanoylglycerol <-> CMP + Diisopentadecanoylphosphatidylglycerophosphate in the cytosol_auto. isopentadecanoyl-CDPdiacylglycerol:sn-glycerol-3-phosphate 3-phosphatidyltransferase (EC 2.7.8.5), encoded by CAETHG_RS16745 or CAETHG_RS06675.
- L-Serine + CDP-1,2-diisotetradecanoylglycerol -> H+ + CMP + Diisotetradecanoylphosphatidylserine in the cytosol_auto. isotetradecanoyl-CDPdiacylglycerol-serine O-phosphatidyltransferase (EC 2.7.8.8), encoded by CAETHG_RS11850.
- 2 H+ + Diisotetradecanoylphosphatidylserine <-> CO2 + Diisotetradecanoylphosphatidylethanolamine in the cytosol_auto. isotetradecanoyl-phosphatidylserine decarboxylase (EC 4.1.1.65), encoded by CAETHG_RS10720.
- Glycerol-3-phosphate + CDP-1,2-diisotetradecanoylglycerol <-> CMP + Diisotetradecanoylphosphatidylglycerophosphate in the cytosol_auto. isotetradecanoyl-CDPdiacylglycerol:sn-glycerol-3-phosphate 3-phosphatidyltransferase (EC 2.7.8.5), encoded by CAETHG_RS16745 or CAETHG_RS06675.
- L-Serine + CDP-1,2-dianteisoheptadecanoylglycerol -> H+ + CMP + Dianteisoheptadecanoylphosphatidylserine in the cytosol_auto. anteisoheptadecanoyl-CDPdiacylglycerol-serine O-phosphatidyltransferase (EC 2.7.8.8), encoded by CAETHG_RS11850.
- 2 H+ + Dianteisoheptadecanoylphosphatidylserine <-> CO2 + Dianteisoheptadecanoylphosphatidylethanolamine in the cytosol_auto. anteisoheptadecanoyl-phosphatidylserine decarboxylase (EC 4.1.1.65), encoded by CAETHG_RS10720.
- Glycerol-3-phosphate + CDP-1,2-dianteisoheptadecanoylglycerol <-> CMP + Dianteisoheptadecanoylphosphatidylglycerophosphate in the cytosol_auto. anteisoheptadecanoyl-CDPdiacylglycerol:sn-glycerol-3-phosphate 3-phosphatidyltransferase (EC 2.7.8.5), encoded by CAETHG_RS16745 or CAETHG_RS06675.
- H2O + Dianteisoheptadecanoylphosphatidylglycerophosphate -> H+ + Phosphate + Dianteisoheptadecanoylphosphatidylglycerol in the cytosol_auto. anteisoheptadecanoyl-Phosphatidylglycerophosphate phosphohydrolase (EC 3.1.3.27), no gene assigned.
- 2 Dianteisoheptadecanoylphosphatidylglycerol <-> Glycerol + Anteisoheptadecanoylcardiolipin (B. subtilis) in the cytosol_auto. anteisoheptadecanoyl-cardiolipin synthase, encoded by CAETHG_RS14670 or CAETHG_RS04280.
- 2 Phosphatidylglycerol dihexadecanoyl <-> Glycerol + Palmitoylcardiolipin (B. subtilis) in the cytosol_auto. palmitoyl-cardiolipin synthase, encoded by CAETHG_RS14670 or CAETHG_RS04280.
- 2 Phosphatidylglycerol ditetradecanoyl <-> Glycerol + Myristoylcardiolipin (B. subtilis) in the cytosol_auto. myristoyl-cardiolipin synthase, encoded by CAETHG_RS14670 or CAETHG_RS04280.
- 2 Phosphatidylglycerol dioctadecanoyl <-> Glycerol + Stearoylcardiolipin (B. subtilis) in the cytosol_auto. stearoyl-cardiolipin synthase, encoded by CAETHG_RS14670 or CAETHG_RS04280.
- 2 Diisoheptadecanoylphosphatidylglycerol <-> Glycerol + Isoheptadecanoylcardiolipin (B. subtilis) in the cytosol_auto. isoheptadecanoyl-cardiolipin synthase, encoded by CAETHG_RS14670 or CAETHG_RS04280.
- 2 Diisotetradecanoylphosphatidylglycerol <-> Glycerol + Isotetradecanoylcardiolipin (B. subtilis) in the cytosol_auto. isotetradecanoyl-cardiolipin synthase, encoded by CAETHG_RS14670 or CAETHG_RS04280.
- 2 Diisopentadecanoylphosphatidylglycerol <-> Glycerol + Isopentadecanoylcardiolipin (B. subtilis) in the cytosol_auto. isopentadecanoyl-cardiolipin synthase, encoded by CAETHG_RS14670 or CAETHG_RS04280.
- 2 Dianteisopentadecanoylphosphatidylglycerol <-> Glycerol + Anteisopentadecanoylcardiolipin (B. subtilis) in the cytosol_auto. anteisopentadecanoyl-cardiolipin synthase, encoded by CAETHG_RS14670 or CAETHG_RS04280.
- 2 Diisohexadecanoylphosphatidylglycerol <-> Glycerol + Isohexadecanoylcardiolipin (B. subtilis) in the cytosol_auto. isohexadecanoyl-cardiolipin synthase, encoded by CAETHG_RS14670 or CAETHG_RS04280.
- L-Serine + CDP-1,2-diisoheptadecanoylglycerol -> H+ + CMP + Diisoheptadecanoylphosphatidylserine in the cytosol_auto. isoheptadecanoyl-CDPdiacylglycerol-serine O-phosphatidyltransferase (EC 2.7.8.8), encoded by CAETHG_RS11850.
- 2 H+ + Diisoheptadecanoylphosphatidylserine <-> CO2 + Diisoheptadecanoylphosphatidylethanolamine in the cytosol_auto. isoheptadecanoyl-phosphatidylserine decarboxylase (EC 4.1.1.65), encoded by CAETHG_RS10720.
- Glycerol-3-phosphate + CDP-1,2-diisoheptadecanoylglycerol <-> CMP + Diisoheptadecanoylphosphatidylglycerophosphate in the cytosol_auto. isoheptadecanoyl-CDPdiacylglycerol:sn-glycerol-3-phosphate 3-phosphatidyltransferase (EC 2.7.8.5), encoded by CAETHG_RS16745 or CAETHG_RS06675.
- H2O + Diisoheptadecanoylphosphatidylglycerophosphate -> H+ + Phosphate + Diisoheptadecanoylphosphatidylglycerol in the cytosol_auto. isoheptadecanoyl-Phosphatidylglycerophosphate phosphohydrolase (EC 3.1.3.27), no gene assigned.
- APS + trdrd <-> AMP + Sulfite + trdox in the cytosol_auto. APSPTi (EC 1.8.4.10), no gene assigned.
- Glycerol-3-phosphate + CDP-1,2-dioctadec-11-enoylglycerol <-> CMP + Phosphatidylglycerophosphate dioctadec-11-enoyl in the cytosol_auto. Phosphatidylglycerol synthase (n-C18:1) (EC 2.7.8.5), encoded by CAETHG_RS16745 or CAETHG_RS06675.
- L-Serine + CDP-1,2-dioctadec-11-enoylglycerol -> H+ + CMP + phosphatidylserine dioctadec-11-enoyl in the cytosol_auto. Phosphatidylserine syntase (n-C18:1) (EC 2.7.8.8), encoded by CAETHG_RS11850.
- 2 H+ + phosphatidylserine dioctadec-11-enoyl <-> CO2 + phosphatidylethanolamine dioctadec-11-enoyl in the cytosol_auto. Phosphatidylserine decarboxylase (n-C18:1) (EC 4.1.1.65), encoded by CAETHG_RS10720.
- Glycerol-3-phosphate + CDP-1,2-dioctadecanoylglycerol <-> CMP + Phosphatidylglycerophosphate dioctadecanoyl in the cytosol_auto. Phosphatidylglycerol synthase (n-C18:0) (EC 2.7.8.5), encoded by CAETHG_RS16745 or CAETHG_RS06675.
- H2O + Phosphatidylglycerophosphate dioctadecanoyl -> H+ + Phosphate + Phosphatidylglycerol dioctadecanoyl in the cytosol_auto. phosphatidylglycerol phosphate phosphatase (n-C18:0) (EC 3.1.3.27), no gene assigned.
- L-Serine + CDP-1,2-dioctadecanoylglycerol -> H+ + CMP + phosphatidylserine dioctadecanoyl in the cytosol_auto. Phosphatidylserine syntase (n-C18:0) (EC 2.7.8.8), encoded by CAETHG_RS11850.
- 2 H+ + phosphatidylserine dioctadecanoyl <-> CO2 + phosphatidylethanolamine dioctadecanoyl in the cytosol_auto. Phosphatidylserine decarboxylase (n-C18:0) (EC 4.1.1.65), encoded by CAETHG_RS10720.
- Glycerol-3-phosphate + CDP-1,2-dihexadec-9-enoylglycerol <-> CMP + Phosphatidylglycerophosphate dihexadec-9-enoyl in the cytosol_auto. Phosphatidylglycerol synthase (n-C16:1) (EC 2.7.8.5), encoded by CAETHG_RS16745 or CAETHG_RS06675.
- L-Serine + CDP-1,2-dihexadec-9-enoylglycerol -> H+ + CMP + phosphatidylserine dihexadec-9-enoyl in the cytosol_auto. Phosphatidylserine syntase (n-C16:1) (EC 2.7.8.8), encoded by CAETHG_RS11850.
- 2 H+ + phosphatidylserine dihexadec-9-enoyl <-> CO2 + phosphatidylethanolamine dihexadec-9enoyl in the cytosol_auto. Phosphatidylserine decarboxylase (n-C16:1) (EC 4.1.1.65), encoded by CAETHG_RS10720.
- Glycerol-3-phosphate + CDP-1,2-dihexadecanoylglycerol <-> CMP + Phosphatidylglycerophosphate dihexadecanoyl in the cytosol_auto. Phosphatidylglycerol synthase (n-C16:0) (EC 2.7.8.5), encoded by CAETHG_RS16745 or CAETHG_RS06675.
- L-Serine + CDP-1,2-dihexadecanoylglycerol -> H+ + CMP + phosphatidylserine dihexadecanoyl in the cytosol_auto. Phosphatidylserine syntase (n-C16:0) (EC 2.7.8.8), encoded by CAETHG_RS11850.
- 2 H+ + phosphatidylserine dihexadecanoyl <-> CO2 + phosphatidylethanolamine dihexadecanoyl in the cytosol_auto. Phosphatidylserine decarboxylase (n-C16:0) (EC 4.1.1.65), encoded by CAETHG_RS10720.
- Glycerol-3-phosphate + CDP-1,2-ditetradec-7-enoylglycerol <-> CMP + Phosphatidylglycerophosphate ditetradec-7-enoyl in the cytosol_auto. Phosphatidylglycerol synthase (n-C14:1) (EC 2.7.8.5), encoded by CAETHG_RS16745 or CAETHG_RS06675.
- L-Serine + CDP-1,2-ditetradec-7-enoylglycerol -> H+ + CMP + phosphatidylserine ditetradec-7-enoyl in the cytosol_auto. Phosphatidylserine syntase (n-C14:1) (EC 2.7.8.8), encoded by CAETHG_RS11850.
- 2 H+ + phosphatidylserine ditetradec-7-enoyl <-> CO2 + phosphatidylethanolamine ditetradec-7-enoyl in the cytosol_auto. Phosphatidylserine decarboxylase (n-C14:1) (EC 4.1.1.65), encoded by CAETHG_RS10720.
- Glycerol-3-phosphate + CDP-1,2-ditetradecanoylglycerol <-> CMP + Phosphatidylglycerophosphate ditetradecanoyl in the cytosol_auto. Phosphatidylglycerol synthase (n-C14:0) (EC 2.7.8.5), encoded by CAETHG_RS16745 or CAETHG_RS06675.
- L-Serine + CDP-1,2-ditetradecanoylglycerol -> H+ + CMP + phosphatidylserine ditetradecanoyl in the cytosol_auto. Phosphatidylserine syntase (n-C14:0) (EC 2.7.8.8), encoded by CAETHG_RS11850.
- 2 H+ + phosphatidylserine ditetradecanoyl <-> CO2 + phosphatidylethanolamine ditetradecanoyl in the cytosol_auto. Phosphatidylserine decarboxylase (n-C14:0) (EC 4.1.1.65), encoded by CAETHG_RS10720.
- Glycerol-3-phosphate + CDP-1,2-didodecanoylglycerol <-> CMP + Phosphatidylglycerophosphate didodecanoyl in the cytosol_auto. Phosphatidylglycerol synthase (n-C12:0) (EC 2.7.8.5), encoded by CAETHG_RS16745 or CAETHG_RS06675.
- L-Serine + CDP-1,2-didodecanoylglycerol -> H+ + CMP + phosphatidylserine didodecanoyl in the cytosol_auto. Phosphatidylserine syntase (n-C12:0) (EC 2.7.8.8), encoded by CAETHG_RS11850.
- 2 H+ + phosphatidylserine didodecanoyl <-> CO2 + phosphatidylethanolamine didodecanoyl in the cytosol_auto. Phosphatidylserine decarboxylase (n-C12:0) (EC 4.1.1.65), encoded by CAETHG_RS10720.
- 2 H+ + 2 superoxide -> hydrogen peroxide + dioxygen in the extracellular. superoxide dismutase, encoded by BS101_15530 or BS101_19430 or BS101_16045.
- H2O + N-acetylmuramoyl-L-alaninate -> L-Alanine + N-acetylmuramate in the extracellular. N-acetylmuramoyl-L-alanine amidase sle1, encoded by BS101_06865 or BS101_10545 or BS101_18270.
- 2.079 ATP + 0.783 GTP + 1.25 H2O + 0.739 UTP + 0.757 CTP -> 1.25 ADP + 1.25 Phosphate + 3.108 diphosphate(4-) + biomass rna component in the cytosol_auto. RNA synthesis, no gene assigned.
- ATP + H2O -> ADP + H+ + Phosphate in the cytosol_auto. ATP phosphohydrolase (protein-secreting), no gene assigned.
- H+ + 5-Methylthioadenosine + L-Homoserine -> H2O + S-Adenosyl-L-methionine in the cytosol_auto. S-Adenosyl-L-methionine hydrolase (EC 3.3.1.2), no gene assigned.
- S-Adenosyl-L-methionine + Phospholipid components (C16:1) -> H+ + Phospholipid components (C17) + S-Adenosyl-homocysteine in the cytosol_auto. c17_c0, no gene assigned.
- 1-Acyl-sn-glycerol 3-phosphate + 0.12 Phospholipid components (C17) + 0.05 Phospholipid components (C19) + 0.19 Phospholipid components (C16:1) + 0.03 Tetradecanoyl-[acp] (C14:0) + 0.04 Phospholipid components (C18:1) + 0.54 Hexadecanoyl-[acp] (C16:0) + 0.03 Octadecanoyl-[acyl-carrier protein] (C18:0) -> ACP + phosphatidate in the cytosol_auto. agat2, no gene assigned.
- 2-Methylbutyryl-CoA + ACP -> CoA + 2-methylbutyryl-ACP in the cytosol_auto. 2-methylbutanoyl-CoA:[acyl-carrier-protein] transferase (EC 2.3.1.0), no gene assigned.
- H+ + Malonyl-acyl-carrierprotein- + 2-methylbutyryl-ACP -> CO2 + ACP + 4-methyl-3-oxo-hexanoyl-ACP in the cytosol_auto. 4-methyl-3-oxo-hexanoyl-ACP:malonyl-[acyl-carrier-protein] C-acyltransferase (decarboxylating) (EC 2.3.1.0), encoded by CAETHG_RS10005 and CAETHG_RS09985.
- Isovaleryl-CoA + ACP -> CoA + isovaleryl-ACP in the cytosol_auto. 3-methylbutanoyl-CoA:[acyl-carrier-protein] transferase (EC 2.3.1.0), no gene assigned.
- H+ + Malonyl-acyl-carrierprotein- + isovaleryl-ACP -> CO2 + ACP + 5-methyl-3-oxo-hexanoyl-ACP in the cytosol_auto. 3-methylbutanoyl-ACP:malonyl-[acyl-carrier-protein] C-acyltransferase (decarboxylating) (EC 2.3.1.0), encoded by CAETHG_RS10005 and CAETHG_RS09985.
- 7 CO2 + 8 H2O + 16 NADP+ + 7 ACP + Octadecanoyl-ACP -> 23 H+ + 16 NADPH + Acetoacetyl-ACP + 7 Malonyl-acyl-carrierprotein- in the cytosol_auto. C180SN, no gene assigned.
- 18 H+ + 12 NADPH + 6 Malonyl-acyl-carrierprotein- + Acetyl-ACP -> 6 CO2 + 6 H2O + 12 NADP+ + 6 ACP + Tetradecanoyl-[acp] (C14:0) in the cytosol_auto. c14_c0, no gene assigned.
- 0.12 Phospholipid components (C17) + 0.05 Phospholipid components (C19) + Glycerol-3-phosphate + 0.19 Phospholipid components (C16:1) + 0.03 Tetradecanoyl-[acp] (C14:0) + 0.04 Phospholipid components (C18:1) + 0.54 Hexadecanoyl-[acp] (C16:0) + 0.03 Octadecanoyl-[acyl-carrier protein] (C18:0) -> 1-Acyl-sn-glycerol 3-phosphate + ACP in the cytosol_auto. GAT1_CB, no gene assigned.
- 21 H+ + 14 NADPH + 7 Malonyl-acyl-carrierprotein- + Acetyl-ACP -> 7 CO2 + 7 H2O + 14 NADP+ + 7 ACP + Hexadecanoyl-[acp] (C16:0) in the cytosol_auto. c160_c0, no gene assigned.
- 20 H+ + 13 NADPH + 7 Malonyl-acyl-carrierprotein- + Acetyl-ACP -> 7 CO2 + 7 H2O + 13 NADP+ + 7 ACP + Phospholipid components (C16:1) in the cytosol_auto. c161_c0, no gene assigned.
- 24 H+ + 16 NADPH + 8 Malonyl-acyl-carrierprotein- + Acetyl-ACP -> 8 CO2 + 8 H2O + 16 NADP+ + 8 ACP + Octadecanoyl-[acyl-carrier protein] (C18:0) in the cytosol_auto. c180_c0, no gene assigned.
- 23 H+ + 15 NADPH + 8 Malonyl-acyl-carrierprotein- + Acetyl-ACP -> 8 CO2 + 8 H2O + 15 NADP+ + 8 ACP + Phospholipid components (C18:1) in the cytosol_auto. c181_c0, no gene assigned.
- S-Adenosyl-L-methionine + Phospholipid components (C18:1) -> H+ + Phospholipid components (C19) + S-Adenosyl-homocysteine in the cytosol_auto. c19_c0, no gene assigned.
- S-Adenosyl-L-methionine + Cobalt-precorrin 2 <-> H+ + S-Adenosyl-homocysteine + Cobalt-precorrin 3 in the cytosol_auto. S-adenosyl-L-methionine:cobalt-factor-II C20-methyltransferase (EC 2.1.1.151), encoded by CAETHG_RS05350.
- H+ + Malonyl-acyl-carrierprotein- + 4-methyl-hexanoyl-ACP -> CO2 + ACP + 6-methyl-3-oxo-octanoyl-ACP in the cytosol_auto. 4-methyl-hexanoyl-ACP:malonyl-[acyl-carrier-protein] C-acyltransferase (decarboxylating) (EC 2.3.1.0), encoded by CAETHG_RS10005 and CAETHG_RS09985.
- H+ + NADPH + 6-methyl-3-oxo-octanoyl-ACP <-> NADP+ + 6-methyl-3-hydroxy-octanoyl-ACP in the cytosol_auto. 6-methyl-3-oxo-octanoyl-ACP:NADP+ oxidoreductase (EC 1.1.1.0), encoded by CAETHG_RS08435 or CAETHG_RS00375 or CAETHG_RS00860 or CAETHG_RS04365 or CAETHG_RS06705 or CAETHG_RS03500 or CAETHG_RS04680 or CAETHG_RS09990.
- 6-methyl-3-hydroxy-octanoyl-ACP -> H2O + 6-methyl-trans-oct-2-enoyl-ACP in the cytosol_auto. 6-methyl-3-hydroxy-octanoyl-ACP hydro-lyase (EC 4.2.1.0), no gene assigned.
- H+ + NADH + 6-methyl-trans-oct-2-enoyl-ACP -> NAD+ + 6-methyl-octanoyl-ACP in the cytosol_auto. 6-methyl-trans-oct-2-enoyl-ACP:NAD+ oxidoreductase (A-specific) (EC 1.3.1.0), no gene assigned.
- H+ + Malonyl-acyl-carrierprotein- + 6-methyl-octanoyl-ACP -> CO2 + ACP + 8-methyl-3-oxo-decanoyl-ACP in the cytosol_auto. 6-methyl-octanoyl-ACP:malonyl-[acyl-carrier-protein] C-acyltransferase (decarboxylating) (EC 2.3.1.0), encoded by CAETHG_RS10005 and CAETHG_RS09985.
- H+ + NADPH + 8-methyl-3-oxo-decanoyl-ACP <-> NADP+ + 8-methyl-3-hydroxy-decanoyl-ACP in the cytosol_auto. 8-methyl-3-oxo-decanoyl-ACP:NADP+ oxidoreductase (EC 1.1.1.0), encoded by CAETHG_RS08435 or CAETHG_RS00375 or CAETHG_RS00860 or CAETHG_RS04365 or CAETHG_RS06705 or CAETHG_RS03500 or CAETHG_RS04680 or CAETHG_RS09990.
- 8-methyl-3-hydroxy-decanoyl-ACP -> H2O + 8-methyl-trans-dec-2-enoyl-ACP in the cytosol_auto. 8-methyl-3-hydroxy-decanoyl-ACP hydro-lyase (EC 4.2.1.0), no gene assigned.
- H+ + NADH + 8-methyl-trans-dec-2-enoyl-ACP -> NAD+ + 8-methyl-decanoyl-ACP in the cytosol_auto. 8-methyl-trans-dec-2-enoyl-ACP:NAD+ oxidoreductase (A-specific) (EC 1.3.1.0), no gene assigned.
- H+ + Malonyl-acyl-carrierprotein- + 8-methyl-decanoyl-ACP -> CO2 + ACP + 10-methyl-3-oxo-dodecanoyl-ACP in the cytosol_auto. 8-methyl-decanoyl-ACP:malonyl-[acyl-carrier-protein] C-acyltransferase (decarboxylating) (EC 2.3.1.0), encoded by CAETHG_RS10005 and CAETHG_RS09985.
- H+ + NADPH + 10-methyl-3-oxo-dodecanoyl-ACP <-> NADP+ + 10-methyl-3-hydroxy-dodecanoyl-ACP in the cytosol_auto. 10-methyl-3-oxo-dodecanoyl-ACP:NADP+ oxidoreductase (EC 1.1.1.0), encoded by CAETHG_RS08435 or CAETHG_RS00375 or CAETHG_RS00860 or CAETHG_RS04365 or CAETHG_RS06705 or CAETHG_RS03500 or CAETHG_RS04680 or CAETHG_RS09990.
- 10-methyl-3-hydroxy-dodecanoyl-ACP -> H2O + 10-methyl-trans-dodec-2-enoyl-ACP in the cytosol_auto. 10-methyl-3-hydroxy-dodecanoyl-ACP hydro-lyase (EC 4.2.1.0), no gene assigned.
- H+ + NADH + 10-methyl-trans-dodec-2-enoyl-ACP -> NAD+ + 10-methyl-dodecanoyl-ACP in the cytosol_auto. 10-methyl-trans-dodec-2-enoyl-ACP:NAD+ oxidoreductase (A-specific) (EC 1.3.1.0), no gene assigned.
- H+ + Malonyl-acyl-carrierprotein- + 10-methyl-dodecanoyl-ACP -> CO2 + ACP + 12-methyl-3-oxo-tetra-decanoyl-ACP in the cytosol_auto. 10-methyl-dodecanoyl-ACP:malonyl-[acyl-carrier-protein] C-acyltransferase (decarboxylating) (EC 2.3.1.0), encoded by CAETHG_RS10005 and CAETHG_RS09985.
- H+ + NADPH + 12-methyl-3-oxo-tetra-decanoyl-ACP <-> NADP+ + 12-methyl-3-hydroxy-tetra-decanoyl-ACP in the cytosol_auto. 12-methyl-3-oxo-tetra-decanoyl-ACP:NADP+ oxidoreductase (EC 1.1.1.0), encoded by CAETHG_RS08435 or CAETHG_RS00375 or CAETHG_RS00860 or CAETHG_RS04365 or CAETHG_RS06705 or CAETHG_RS03500 or CAETHG_RS04680 or CAETHG_RS09990.
- 12-methyl-3-hydroxy-tetra-decanoyl-ACP -> H2O + 12-methyl-trans-tetra-dec-2-enoyl-ACP in the cytosol_auto. 12-methyl-3-hydroxy-tetra-decanoyl-ACP hydro-lyase (EC 4.2.1.0), no gene assigned.
- H+ + NADH + 12-methyl-trans-tetra-dec-2-enoyl-ACP -> NAD+ + 12-methyl-tetra-decanoyl-ACP in the cytosol_auto. 12-methyl-trans-tetra-dec-2-enoyl-ACP:NAD+ oxidoreductase (A-specific) (EC 1.3.1.0), no gene assigned.
- H+ + Malonyl-acyl-carrierprotein- + 12-methyl-tetra-decanoyl-ACP -> CO2 + ACP + 14-methyl-3-oxo-hexa-decanoyl-ACP in the cytosol_auto. 12-methyl-tetra-decanoyl-ACP:malonyl-[acyl-carrier-protein] C-acyltransferase (decarboxylating) (EC 2.3.1.0), encoded by CAETHG_RS10005 and CAETHG_RS09985.
- H+ + NADPH + 14-methyl-3-oxo-hexa-decanoyl-ACP <-> NADP+ + 14-methyl-3-hydroxy-hexa-decanoyl-ACP in the cytosol_auto. 14-methyl-3-oxo-hexa-decanoyl-ACP:NADP+ oxidoreductase (EC 1.1.1.0), encoded by CAETHG_RS08435 or CAETHG_RS00375 or CAETHG_RS00860 or CAETHG_RS04365 or CAETHG_RS06705 or CAETHG_RS03500 or CAETHG_RS04680 or CAETHG_RS09990.
- 14-methyl-3-hydroxy-hexa-decanoyl-ACP -> H2O + 14-methyl-trans-hexa-dec-2-enoyl-ACP in the cytosol_auto. 14-methyl-3-hydroxy-hexa-decanoyl-ACP hydro-lyase (EC 4.2.1.0), no gene assigned.
- H+ + NADH + 14-methyl-trans-hexa-dec-2-enoyl-ACP -> NAD+ + 14-methyl-hexa-decanoyl-ACP in the cytosol_auto. 14-methyl-trans-hexa-dec-2-enoyl-ACP:NAD+ oxidoreductase (A-specific) (EC 1.3.1.0), no gene assigned.
- CoA + 14-methyl-hexa-decanoyl-ACP -> fa12coa + ACP in the cytosol_auto. 14-methyl-hexa-decanoyl-ACP:[acyl-carrier-protein] transferase (EC 2.3.1.0), no gene assigned.
- Glycerol-3-phosphate + fa12coa -> CoA + 1-anteisoheptadecanoyl-sn-glycerol 3-phosphate in the cytosol_auto. anteisoheptadecanoyl-glycerol-3-phosphate O-acyltransferase (EC 2.3.1.15), encoded by CAETHG_RS16510.
- fa12coa + 1-anteisoheptadecanoyl-sn-glycerol 3-phosphate -> CoA + 1,2-dianteisoheptadecanoyl-sn-glycerol 3-phosphate in the cytosol_auto. anteisoheptadecanoyl-1-acylglycerol-3-phosphate O-acyltransferase (EC 2.3.1.51), encoded by CAETHG_RS13530 or CAETHG_RS08580.
- ATP + 1,2-Dianteisoheptadecanoyl-sn-glycerol <-> ADP + 1,2-dianteisoheptadecanoyl-sn-glycerol 3-phosphate in the cytosol_auto. anteisoheptadecanoyl-Diacylglycerol kinase (EC 2.7.1.107), encoded by CAETHG_RS14270.
- H+ + Malonyl-acyl-carrierprotein- + 5-methyl-hexanoyl-ACP -> CO2 + ACP + 7-methyl-3-oxo-octanoyl-ACP in the cytosol_auto. 5-methyl-hexanoyl-ACP:malonyl-[acyl-carrier-protein] C-acyltransferase (decarboxylating) (EC 2.3.1.0), encoded by CAETHG_RS10005 and CAETHG_RS09985.